Pentose phosphate pathway in Liquorilactobacillus aquaticus DSM 21051
Subsystem of Lactobacillus aquaticus DSM 21051 (Tjmoutinho/Lactobacillus), a genome-scale metabolic model of Liquorilactobacillus aquaticus DSM 21051. It holds 11 reactions and 12 genes.
The model file names no subsystems; reactions are grouped by the subsystem or pathway that their identifiers have in BiGG, VMH, KEGG or MetaCyc, so a group may be only a fragment of its pathway.

1. ATP:D-ribose 5-phosphotransferase (rxn00772_c), EC 2.7.1.15
   ATP + D-Ribose <-> ADP + H+ + ribose-5-phosphate  (cytosol)
   Genes: 1423725_._3_._peg_._1768

2. ATP:D-ribose-5-phosphate diphosphotransferase (rxn00770_c), EC 2.7.6.1
   ATP + ribose-5-phosphate <-> AMP + H+ + PRPP  (cytosol)
   Genes: 1423725_._3_._peg_._1024 or 1423725_._3_._peg_._1900

3. ATP:(R)-glycerate 2-phosphotransferase (rxn08647_c), EC 2.7.1.-, 2.7.1.165, 2.7.1.31
   ATP + Glycerate <-> ADP + H+ + 2-Phospho-D-glycerate  (cytosol)
   Genes: 1423725_._3_._peg_._279 or 1423725_._3_._peg_._545

4. Deoxyribokinase (rxn01987_c), EC 2.7.1.15
   ADP + H+ + deoxyribose-5-phosphate <-> ATP + Thyminose  (cytosol)
   Genes: 1423725_._3_._peg_._1768

5. beta-D-Glucose-6-phosphate:NADP+ 1-oxoreductase (rxn01975_c), EC 1.1.1.49
   NADP + beta-D-Glucose 6-phosphate <-> NADPH + H+ + 6-phospho-D-glucono-1-5-lactone  (cytosol)
   Genes: 1423725_._3_._peg_._1299

6. 6-Phospho-D-glucono-1,5-lactone lactonohydrolase (rxn01476_c), EC 3.1.1.31
   H2O + 6-phospho-D-glucono-1-5-lactone -> H+ + 6-Phospho-D-gluconate  (cytosol)
   Genes: 1423725_._3_._peg_._1335

7. 6-Phospho-D-gluconate:NADP+ 2-oxidoreductase (decarboxylating) (rxn01115_c), EC 1.1.1.351, 1.1.1.44
   NADP + 6-Phospho-D-gluconate -> NADPH + CO2 + D-Ribulose5-phosphate  (cytosol)
   Genes: 1423725_._3_._peg_._807

8. D-Ribulose-5-phosphate 3-epimerase (rxn01116_c), EC 5.1.3.1
   D-Ribulose5-phosphate <-> D-Xylulose5-phosphate  (cytosol)
   Genes: 1423725_._3_._peg_._892 or 1423725_._3_._peg_._435

9. D-Xylulose 5-phosphate D-glyceraldehyde-3-phosphate-lyase (adding phosphate; acetyl-phosphate-forming) (rxn01187_c), EC 4.1.2.22, 4.1.2.9
   Phosphate + D-Xylulose5-phosphate -> H2O + Glyceraldehyde3-phosphate + Acetylphosphate  (cytosol)
   Genes: 1423725_._3_._peg_._250

10. sedoheptulose-7-phosphate:D-glyceraldehyde-3-phosphate glyceronetransferase (rxn01333_c), EC 2.2.1.2
   Glyceraldehyde3-phosphate + Sedoheptulose7-phosphate <-> D-fructose-6-phosphate + D-Erythrose4-phosphate  (cytosol)
   Genes: 1423725_._3_._peg_._1540

11. D-ribose-5-phosphate aldose-ketose-isomerase (rxn00777_c), EC 5.3.1.6
   D-Ribulose5-phosphate -> ribose-5-phosphate  (cytosol)

Genes: 1423725_._3_._peg_._1768, 1423725_._3_._peg_._892, 1423725_._3_._peg_._435, 1423725_._3_._peg_._279, 1423725_._3_._peg_._545, 1423725_._3_._peg_._1335, 1423725_._3_._peg_._1540, 1423725_._3_._peg_._1024, 1423725_._3_._peg_._1900, 1423725_._3_._peg_._807, 1423725_._3_._peg_._250, 1423725_._3_._peg_._1299